Chloroalkane and chloroalkene degradation in an organism or community that the file does not name
Subsystem of 511145.12.PATRIC.KEGGprot.bhi (csbl/cdifficile_diet_interactions), a genome-scale metabolic model of an organism or community that the file does not name. It holds 5 reactions and 10 genes.
The model file names no subsystems; reactions are grouped by the subsystem or pathway that their identifiers have in BiGG, VMH, KEGG or MetaCyc, so a group may be only a fragment of its pathway.
Gene identifiers with a prefix, such as dia:Dtpsy_1592, appear to be sequence matches in KEGG and can belong to other species.

1. cis-1,3-Dichloropropene chlorohydrolase, EC 3.8.1.5
   cis-1,3-Dichloropropene + H2O <=> H+ + Cl- + cis-3-Chloro-2-propene-1-ol  (cytosol)
   Genes: dia:Dtpsy_1592

2. 1,2-Dichloroethane halidohydrolase, EC 3.8.1.5
   Dutch liquid + H2O <=> 2-Chloroethanol + H+ + Cl-  (cytosol)
   Genes: dia:Dtpsy_1592

3. trans-1,3-Dichloropropene chlorohydrolase, EC 3.8.1.5
   trans-1,3-Dichloropropene + H2O <=> trans-3-Chloro-2-propene-1-ol + H+ + Cl-  (cytosol)
   Genes: dia:Dtpsy_1592

4. 2-Chloroethanol:Cytochrome C Oxidoreductase, EC 1.1.2.8
   Pyrroloquinoline-quinone + 2-Chloroethanol => 2-Chloroethanal + PQQH2  (cytosol)
   Genes: sacg:FDZ84_00605

5. cis-3-Chloro-2-propene-1-ol:NAD+ oxidoreductase, EC 1.1.1.1
   cis-3-Chloro-2-propene-1-ol + NAD <=> cis-3-Chloroallyl aldehyde + NADH + H+  (cytosol)
   Genes: eco:b1478 or eco:b1241 or hya:HY04AAS1_1631 or trb:HB776_05105 or msl:Msil_1821 or eco:b0356 or pnl:PNK_1829 or eco:b3589

Genes: eco:b1478, eco:b1241, hya:HY04AAS1_1631, trb:HB776_05105, msl:Msil_1821, eco:b0356, pnl:PNK_1829, eco:b3589, dia:Dtpsy_1592, sacg:FDZ84_00605